Lactobacillus iners LEAF 2052A-d (Tjmoutinho/Lactobacillus): Retinol metabolism
Organism: Lactobacillus iners
4 reactions and 2 genes.
The model file names no subsystems; reactions are grouped by the subsystem or pathway that their identifiers have in BiGG, VMH, KEGG or MetaCyc, so a group may be only a fragment of its pathway.

1. Palmitoyl-CoA:retinol O-acyltransferase (rxn01701_c), EC 2.3.1.76
   Palmitoyl-CoA + Retinol ⇌ CoA + Retinol palmitate  (cytosol)
   Genes: 879302_._3_._peg_._473

2. Acyl-CoA:retinol O-acyltransferase (rxn06160_c), EC 2.3.1.76
   Retinol + Acyl-CoA ⇌ CoA + H+ + Retinyl ester  (cytosol)
   Genes: 879302_._3_._peg_._473

3. Retinol:NAD+ oxidoreductase (rxn01530_c), EC 1.1.1.1, 1.1.1.105
   NAD + Retinol ⇌ NADH + H+ + Retinal  (cytosol)
   Genes: 879302_._3_._peg_._461

4. Palmitoyl-CoA:retinol O-acyltransferase (rxn11892_c), EC 2.3.1.76
   Palmitoyl-CoA + 11-cis-Retinol ⇌ CoA + 11-cis-Retinyl palmitate  (cytosol)
   Genes: 879302_._3_._peg_._473

Genes: 879302_._3_._peg_._473, 879302_._3_._peg_._461